SRR22360818_bin.16 (ParkinsonLab/Chicken_microbiome): fatty acid elongation -- saturated
Organism: an organism or community that the file does not name
32 reactions and 3 genes.

- H+ + NADH + But-2-enoyl-[acyl-carrier protein] → NAD + Butyryl-ACP in the cytosol. Butyryl-[acyl-carrier protein]:malonyl-CoA C-acyltransferase(decarboxylating, oxoacyl- and enoyl-reducing) (EC 1.3.1.9), encoded by k141_65640_4193_3303.
- H+ + Butyryl-ACP + Malonyl-acyl-carrierprotein- → CO2 + ACP + 3-Oxohexanoyl-[acp] in the cytosol. butyryl-[acyl-carrier protein]:malonyl-[acyl-carrier-protein] C-acyltransferase (decarboxylating) (EC 2.3.1.179, 2.3.1.41), encoded by k141_65640_1482_253 or k141_65640_5178_4294.
- H+ + NADH + (2E)-Tetradecenoyl-[acp] → NAD + Myristoyl-ACP in the cytosol. Tetradecanoyl-[acyl-carrier protein]:malonyl-CoA C-acyltransferase(decarboxylating, oxoacyl- and enoyl-reducing) (EC 1.3.1.9), encoded by k141_65640_4193_3303.
- H+ + Myristoyl-ACP + Malonyl-acyl-carrierprotein- → CO2 + ACP + 3-oxohexadecanoyl-acp in the cytosol. Tetradecanoyl-[acyl-carrier protein]:malonyl-[acyl-carrier-protein] C-acyltransferase (decarboxylating) (EC 2.3.1.179, 2.3.1.41), encoded by k141_65640_1482_253 or k141_65640_5178_4294.
- H+ + NADH + (2E)-Dodecenoyl-[acp] → NAD + Dodecanoyl-ACP in the cytosol. Dodecanoyl-[acyl-carrier protein]:malonyl-CoA C-acyltransferase(decarboxylating, oxoacyl- and enoyl-reducing) (EC 1.3.1.9), encoded by k141_65640_4193_3303.
- H+ + Dodecanoyl-ACP + Malonyl-acyl-carrierprotein- → CO2 + ACP + 3-oxotetradecanoyl-acp in the cytosol. dodecanoyl-[acyl-carrier-protein]:malonyl-[acyl-carrier-protein] C-acyltransferase (decarboxylating) (EC 2.3.1.179, 2.3.1.41), encoded by k141_65640_1482_253 or k141_65640_5178_4294.
- H+ + NADH + (2E)-Octenoyl-[acp] → NAD + Octanoyl-ACP in the cytosol. Octanoyl-[acyl-carrier protein]:malonyl-CoA C-acyltransferase(decarboxylating, oxoacyl- and enoyl-reducing) (EC 1.3.1.9), encoded by k141_65640_4193_3303.
- H+ + Octanoyl-ACP + Malonyl-acyl-carrierprotein- → CO2 + 3-oxodecanoyl-acp + ACP in the cytosol. Octanoyl-[acyl-carrier protein]:malonyl-[acyl-carrier-protein] C-acyltransferase (decarboxylating) (EC 2.3.1.179, 2.3.1.41), encoded by k141_65640_1482_253 or k141_65640_5178_4294.
- H+ + NADH + (2E)-Hexenoyl-[acp] → NAD + Hexanoyl-ACP in the cytosol. Hexanoyl-[acyl-carrier protein]:malonyl-CoA C-acyltransferase(decarboxylating, oxoacyl- and enoyl-reducing) (EC 1.3.1.9), encoded by k141_65640_4193_3303.
- H+ + Hexanoyl-ACP + Malonyl-acyl-carrierprotein- → CO2 + ACP + 3-oxooctanoyl-acp in the cytosol. hexanoyl-[acyl-carrier protein]:malonyl-[acyl-carrier-protein] C-acyltransferase (decarboxylating) (EC 2.3.1.179, 2.3.1.41), encoded by k141_65640_1482_253 or k141_65640_5178_4294.
- H+ + NADH + (2E)-Decenoyl-[acp] → NAD + Decanoyl-ACP in the cytosol. Decanoyl-[acyl-carrier protein]:malonyl-CoA C-acyltransferase(decarboxylating, oxoacyl- and enoyl-reducing) (EC 1.3.1.9), encoded by k141_65640_4193_3303.
- H+ + Decanoyl-ACP + Malonyl-acyl-carrierprotein- → CO2 + ACP + 3-oxododecanoyl-acp in the cytosol. Decanoyl-[acyl-carrier protein]:malonyl-[acyl-carrier-protein] C-acyltransferase (decarboxylating) (EC 2.3.1.179, 2.3.1.41), encoded by k141_65640_1482_253 or k141_65640_5178_4294.
- H+ + NADH + (2E)-Hexadecenoyl-[acp] → NAD + hexadecanoyl-acp in the cytosol. Hexadecanoyl-[acyl-carrier protein]:malonyl-CoA C-acyltransferase(decarboxylating, oxoacyl- and enoyl-reducing) (EC 1.3.1.9), encoded by k141_65640_4193_3303.
- H+ + NADH + trans-2,3-Dehydroacyl-[acyl-carrier protein] → NAD + Acyl-[acyl-carrier protein] in the cytosol. acyl-[acyl-carrier-protein]:NAD+ oxidoreductase (EC 1.3.1.9), encoded by k141_65640_4193_3303.
- H+ + NADH + (2E)-Octadecenoyl-[acp] → NAD + Stearoyl-[acyl-carrier protein] in the cytosol. rxn07579 (EC 1.3.1.9), encoded by k141_65640_4193_3303.
- H+ + Malonyl-acyl-carrierprotein- + cis-dec-3-enoyl-[acyl-carrier protein] → CO2 + ACP + 3-oxo-cis-dodec-5-enoyl-[acyl-carrier protein] in the cytosol. 3-oxoacyl-[acyl-carrier-protein] synthase (n-C12:1) (EC 2.3.1.179, 2.3.1.41), encoded by k141_65640_1482_253.
- H+ + NADH + trans-3-cis-5-dodecenoyl-[acyl-carrier protein] ⇌ NAD + cis-dodec-5-enoyl-[acyl-carrier protein] in the cytosol. enoyl-[acyl-carrier-protein] reductase (NADH) (n-C12:1) (EC 1.3.1.9), encoded by k141_65640_4193_3303.
- H+ + Malonyl-acyl-carrierprotein- + cis-dodec-5-enoyl-[acyl-carrier protein] → CO2 + ACP + 3-oxo-cis-myristol-7-eoyl-[acyl-carrier protein] in the cytosol. 3-oxoacyl-[acyl-carrier-protein] synthase (n-C14:1) (EC 2.3.1.179, 2.3.1.41), encoded by k141_65640_1482_253.
- H+ + NADH + trans-3-cis-7-myristoleoyl-[acyl-carrier protein] ⇌ NAD + Tetradecenoyl-ACP in the cytosol. enoyl-[acyl-carrier-protein] reductase (NADH) (n-C14:1) (EC 1.3.1.9), encoded by k141_65640_4193_3303.
- H+ + Malonyl-acyl-carrierprotein- + Tetradecenoyl-ACP → CO2 + ACP + 3-oxo-cis-palm-9-eoyl-[acyl-carrier protein] in the cytosol. 3-oxoacyl-[acyl-carrier-protein] synthase (n-C16:1) (EC 2.3.1.179, 2.3.1.41), encoded by k141_65640_1482_253.
- H+ + NADH + (2E)-Hexadecenoyl-[acp] → NAD + Palmitoyl-ACP in the cytosol. trans hexadecenoyl-[acp] reductase (EC 1.3.1.9), encoded by k141_65640_4193_3303.
- H+ + Malonyl-acyl-carrierprotein- + Palmitoyl-ACP → CO2 + ACP + 3-Oxooctadecanoyl-[acyl-carrier protein] in the cytosol. 3-oxoacyl-[acyl-carrier-protein] synthase (n-C18:0) (EC 2.3.1.179, 2.3.1.41), encoded by k141_65640_1482_253.
- H+ + NADH + trans-3-cis-9-palmitoleoyl-[acyl-carrier protein] ⇌ NAD + Hexadecenoyl-ACP in the cytosol. enoyl-[acyl-carrier-protein] reductase (NADH) (n-C16:1) (EC 1.3.1.9), encoded by k141_65640_4193_3303.
- H+ + Malonyl-acyl-carrierprotein- + Hexadecenoyl-ACP → CO2 + ACP + 3-oxo-cis-vacc-11-enoyl-[acyl-carrier protein] in the cytosol. 3-oxoacyl-[acyl-carrier-protein] synthase (n-C18:1) (EC 2.3.1.179, 2.3.1.41), encoded by k141_65640_1482_253.
- H+ + NADH + trans-3-cis-11-vacceoyl-[acyl-carrier protein] ⇌ NAD + Octadecenoyl-ACP in the cytosol. enoyl-[acyl-carrier-protein] reductase (NADH) (n-C18:1) (EC 1.3.1.9), encoded by k141_65640_4193_3303.
- 12 H+ + 8 NADPH + 4 Malonyl-acyl-carrierprotein- + Iso-C6:0 ACP → 4 H2O + 4 CO2 + 8 NADP + 4 ACP + Iso-C14:0 ACP in the cytosol. b-ketoacyl synthetase (Iso-C14:0) (EC 2.3.1.179, 2.3.1.41), encoded by k141_65640_1482_253.
- 12 H+ + 8 NADPH + 4 Malonyl-acyl-carrierprotein- + Iso-C7:0 ACP → 4 H2O + 4 CO2 + 8 NADP + 4 ACP + iso-C15:0 ACP in the cytosol. b-ketoacyl synthetase (Iso-C15:0) (EC 2.3.1.179, 2.3.1.41), encoded by k141_65640_1482_253.
- 15 H+ + 10 NADPH + 5 Malonyl-acyl-carrierprotein- + Fatty Acid (n-C5:0 ACP) → 5 H2O + 5 CO2 + 10 NADP + 5 ACP + pentadecanoyl-ACP (n-C15:0ACP) in the cytosol. b-ketoacyl synthetase (C15:0) (EC 2.3.1.179, 2.3.1.41), encoded by k141_65640_1482_253.
- 15 H+ + 10 NADPH + 5 Malonyl-acyl-carrierprotein- + Iso-C6:0 ACP → 5 H2O + 5 CO2 + 10 NADP + 5 ACP + Iso-C16:0 ACP in the cytosol. b-ketoacyl synthetase (Iso-C16:0) (EC 2.3.1.179, 2.3.1.41), encoded by k141_65640_1482_253.
- 18 H+ + 12 NADPH + 6 Malonyl-acyl-carrierprotein- + Fatty Acid (n-C5:0 ACP) → 6 H2O + 6 CO2 + 12 NADP + 6 ACP + heptadecanoyl-ACP (n-C17:0ACP) in the cytosol. b-ketoacyl synthetase (C17:0) (EC 2.3.1.179, 2.3.1.41), encoded by k141_65640_1482_253.
- H+ + Malonyl-acyl-carrierprotein- → CO2 + Acetyl-ACP in the cytosol. MALONYL-ACPDECARBOX-RXN (EC 2.3.1.179, 2.3.1.41), encoded by k141_65640_1482_253.
- H+ + Malonyl-acyl-carrierprotein- + Acetyl-ACP → CO2 + ACP + Acetoacetyl-ACP in the cytosol. Acyl-[acyl-carrier-protein]:malonyl-[acyl-carrier-protein] C-acyltransferase (decarboxylating) (EC 2.3.1.179, 2.3.1.41), encoded by k141_65640_1482_253 or k141_65640_5178_4294.